superpathway of adenosylcobalamin salvage from cobinamide I in an organism or community that the file does not name
Subsystem of output_orthofinder_from_IAI1 (PaulineGHG/aucomana), a genome-scale metabolic model of an organism or community that the file does not name. It holds 5 reactions and 4 genes.

reaction | equation | compartment | EC | gene rule | PMID
bifunctional cobinamide kinase and cobinamide phosphate guanylyltransferase | adenosylcobinamide + ATP → H+ + adenosyl-cobinamide phosphate + ADP | cytosol | - | LF82_0337 | -
bifunctional cobinamide kinase and cobinamide phosphate guanylyltransferase | H+ + adenosyl-cobinamide phosphate + GTP → adenosylcobinamide-GDP + diphosphate | cytosol | - | LF82_0337 | -
cobalamin 5'-phosphate synthase | adenosylcobinamide-GDP + α-ribazole 5'-phosphate → adenosylcobalamin 5'-phosphate + GMP + H+ | cytosol | - | LF82_0335 | -
putative phosphatase with phosphoglycerate mutase domain | adenosylcobalamin 5'-phosphate + H2O → adenosylcobalamin + phosphate | cytosol | - | LF82_0334 | -
nicotinate-nucleotide dimethylbenzimidazole-P phophoribosyl transferase | β-nicotinate D-ribonucleotide + 5,6-dimethylbenzimidazole → α-ribazole 5'-phosphate + nicotinate + H+ | cytosol | - | LF82_0336 | -

Genes: LF82_0335, LF82_0337, LF82_0336, LF82_0334